L-asparagine biosynthesis III (tRNA-dependent) in an organism or community that the file does not name
Subsystem of ecoli_k12_genome (kshitijtandon/fisabio-gapseq-workshop), a genome-scale metabolic model of an organism or community that the file does not name. It holds 4 reactions and 4 genes.

1. L-Glutamine amidohydrolase, EC 6.3.5.5, 2.7.2.9
   H2O + L-Glutamine => NH3 + L-Glutamate  (cytosol)
   Genes: NP_414573.1 and NP_414574.1 and NP_416527.1
   KEGG R00256; MetaNetX MNXR100030

2. D-Glutamine amidohydrolase, EC 3.5.1.38, 3.5.1.2
   H2O + D-Glutamine => NH3 + D-Glutamate  (cytosol)
   Genes: NP_416527.1
   KEGG R01579; MetaNetX MNXR107063

3. L-Aspartate:tRNAAsn ligase (AMP-forming), EC 6.1.1.23
   ATP + L-Aspartate + tRNA(Asn) => PPi + H+ + AMP + Asp-tRNA(Asn)  (cytosol)
   Genes: NP_416380.1
   KEGG R03647; MetaNetX MNXR96102

4. L-Aspartate:tRNA(Asp) ligase (AMP-forming), EC 6.1.1.23, 6.1.1.12
   ATP + L-Aspartate + tRNA(Asp) <=> PPi + H+ + AMP + L-Aspartyl-tRNA(Asp)  (cytosol)
   Genes: NP_416380.1
   KEGG R05577; MetaNetX MNXR96101